Aliivibrio_sp_A21_bc65_testmultiplegenomes (TheMEMOLab/SalmonMicrobialGenomeAtlas_SMGA): Lysine biosynthesis
Organism: an organism or community that the file does not name
12 reactions and 8 genes.
The model file names no subsystems; reactions are grouped by the subsystem or pathway that their identifiers have in BiGG, VMH, KEGG or MetaCyc, so a group may be only a fragment of its pathway.

1. R04336 (R_rxn03012), EC 3.5.99.-
   l2a6o → H2O + H+ + 2,3,4,5-Tetrahydrodipicolinate  (cytosol)
   Genes: unknown gene

2. 2 3 4 5 Tetrahydrodipicolinate NADP plus oxidoreductase (R_rxn02929), EC 1.3.1.26
   NADP+ + 2,3,4,5-Tetrahydrodipicolinate ⇌ H+ + NADPH + 2,3-Dihydrodipicolinate  (cytosol)
   Genes: Aliivibrio_sp._A21_bc65__testmultiplegenomes.RAST.CDS.1685

3. 2 3 4 5 tetrahydrodipicolinate NAD plus 4 oxidoreductase (R_rxn39451), EC 1.17.1.8
   H2O + NAD+ + 2,3,4,5-Tetrahydrodipicolinate ⇌ H+ + NADH + 2,3-Dihydrodipicolinate  (cytosol)
   Genes: Aliivibrio_sp._A21_bc65__testmultiplegenomes.RAST.CDS.1685

4. 2 3 4 5 tetrahydrodipicolinate NADP plus 4 oxidoreductase (R_rxn39452)
   H2O + NADP+ + 2,3,4,5-Tetrahydrodipicolinate ⇌ H+ + NADPH + 2,3-Dihydrodipicolinate  (cytosol)
   Genes: Aliivibrio_sp._A21_bc65__testmultiplegenomes.RAST.CDS.1685

5. L aspartate 4 semialdehyde hydro lyase adding pyruvate and cyclizing 2S 4S 4 hydroxy 2 3 4 5 tetrahydrodipicolinate forming (R_rxn40037), EC 4.3.3.7
   Pyruvate + L-Aspartate 4-semialdehyde ⇌ H2O + H+ + 2,3-Dihydrodipicolinate  (cytosol)
   Genes: Aliivibrio_sp._A21_bc65__testmultiplegenomes.RAST.CDS.13

6. Succinyl CoA 2 3 4 5 tetrahydropyridine 2 6 dicarboxylate N succinyltransferase (R_rxn03031), EC 2.3.1.117
   H2O + Succinyl-CoA + 2,3,4,5-Tetrahydrodipicolinate → CoA + N-Succinyl-2-L-amino-6-oxoheptanedioate  (cytosol)
   Genes: Aliivibrio_sp._A21_bc65__testmultiplegenomes.RAST.CDS.1595

7. N Succinyl L 2 6 diaminoheptanedioate 2 oxoglutarate amino transferase (R_rxn03087), EC 2.6.1.17
   L-Glutamate + N-Succinyl-2-L-amino-6-oxoheptanedioate → 2-Oxoglutarate + N-Succinyl-LL-2,6-diaminoheptanedioate  (cytosol)
   Genes: unknown gene

8. N Succinyl LL 2 6 diaminoheptanedioate amidohydrolase (R_rxn01973), EC 3.5.1.18
   H2O + N-Succinyl-LL-2,6-diaminoheptanedioate ⇌ Succinate + LL-2,6-Diaminoheptanedioate  (cytosol)
   Genes: Aliivibrio_sp._A21_bc65__testmultiplegenomes.RAST.CDS.17

9. LL 2 6 Diaminoheptanedioate 2 epimerase (R_rxn01974), EC 5.1.1.7
   LL-2,6-Diaminoheptanedioate ⇌ 26dap_M  (cytosol)
   Genes: Aliivibrio_sp._A21_bc65__testmultiplegenomes.RAST.CDS.2332

10. meso 2 6 diaminoheptanedioate carboxy lyase L lysine forming (R_rxn00313), EC 4.1.1.20
   H+ + 26dap_M → CO2 + L-Lysine  (cytosol)
   Genes: Aliivibrio_sp._A21_bc65__testmultiplegenomes.RAST.CDS.2331

11. UDP N acetylmuramoyl L alanyl D glutamate L meso 2 6 diaminoheptanedioate gamma ligase ADP forming (R_rxn02011), EC 6.3.2.13
   ATP + 26dap_M + UDP-N-acetylmuramoyl-L-alanyl-D-glutamate → H+ + ADP + Phosphate + UDP-N-acetylmuramoyl-L-alanyl-D-gamma-glutamyl-meso-2,6-diaminopimelate  (cytosol)
   Genes: Aliivibrio_sp._A21_bc65__testmultiplegenomes.RAST.CDS.2602

12. UDP N acetylmuramoyl L alanyl D glutamyl meso 2 6 diaminoheptanedioate D alanyl D alanine ligaseADP forming (R_rxn03164), EC 6.3.2.10, 6.3.2.15
   ATP + D-Alanyl-D-alanine + UDP-N-acetylmuramoyl-L-alanyl-D-gamma-glutamyl-meso-2,6-diaminopimelate → H+ + ADP + Phosphate + UDP-N-acetylmuramoyl-L-alanyl-D-glutamyl-meso-2,6-diaminopimeloyl-D-alanyl-D-alanine  (cytosol)
   Genes: Aliivibrio_sp._A21_bc65__testmultiplegenomes.RAST.CDS.2603